One subsystem of filtered-Reactions.tbl (DriesClose/Validation-PaRMMoSaHN), a genome-scale metabolic model of an organism or community that the file does not name: 3 reactions and 1 gene.

1. UDPglucose 4-epimerase, EC 5.1.3.2
   UDP-glucose <=> UDP-galactose  (cytosol)
   Genes: KMAKEL_04515

2. UDP-N-acetyl-D-glucosamine 4-epimerase, EC 5.1.3.7
   UDP-N-acetylglucosamine <=> UDP-N-acetyl-D-galactosamine  (cytosol)
   Genes: KMAKEL_04515

3. dTDPglucose 4-epimerase, EC 5.1.3.2
   dTDPglucose <=> dTDP-galactose  (cytosol)
   Genes: KMAKEL_04515

Subsystem: D-galactose detoxification